Cardiolipin Biosynthesis CL(a-15:0/a-15:0/i-16:0/i-24:0) (SMP0361569)

Organism: Homo sapiens
Category: Metabolite Pathway / Metabolic

Description
Cardiolipin (CL) is an important component of the inner mitochondrial membrane where it constitutes about 20% of the total lipid composition. It is essential for the optimal function of numerous enzymes that are involved in mitochondrial energy metabolism (Wikipedia). Cardiolipin biosynthesis occurs mainly in the mitochondria, but there also exists an alternative synthesis route for CDP-diacylglycerol that takes place in the endoplasmic reticulum. This second route may supplement this pathway. All membrane-localized enzymes are coloured dark green in the image. First, dihydroxyacetone phosphate (or glycerone phosphate) from glycolysis is used by the cytosolic enzyme glycerol-3-phosphate dehydrogenase [NAD(+)] to synthesize sn-glycerol 3-phosphate. Second, the mitochondrial outer membrane enzyme glycerol-3-phosphate acyltransferase esterifies an acyl-group to the sn-1 position of sn-glycerol 3-phosphate to form 1-acyl-sn-glycerol 3-phosphate (lysophosphatidic acid or LPA). Third, the enzyme 1-acyl-sn-glycerol-3-phosphate acyltransferase converts LPA into phosphatidic acid (PA or 1,2-diacyl-sn-glycerol 3-phosphate) by esterifying an acyl-group to the sn-2 position of the glycerol backbone. PA is then transferred to the inner mitochondrial membrane to continue cardiolipin synthesis. Fourth, magnesium-dependent phosphatidate cytidylyltransferase catalyzes the conversion of PA into CDP-diacylglycerol. Fifth, CDP-diacylglycerol--glycerol-3-phosphate 3-phosphatidyltransferase synthesizes phosphatidylglycerophosphate (PGP). Sixth, phosphatidylglycerophosphatase and protein-tyrosine phosphatase dephosphorylates PGP to form phosphatidylglycerol (PG). Last, cardiolipin synthase catalyzes the synthesis of cardiolipin by transferring a phosphatidyl group from a second CDP-diacylglycerol to PG. It requires a divalent metal cation cofactor.

Reactions among these elements
1. Dihydroxyacetone phosphate + NADH => Glycerol 3-phosphate + NAD; enzyme: Glycerol-3-phosphate dehydrogenase [NAD(+)], cytoplasmic (GPD1)

Proteins
Glycerol-3-phosphate dehydrogenase [NAD(+)], cytoplasmic (GPD1, P21695); 1-Acyl-sn-glycerol-3-phosphate acyltransferase epsilon (AGPAT5, Q9NUQ2); Phosphatidate cytidylyltransferase 2 (CDS2, O95674); CDP-diacylglycerol--glycerol-3-phosphate 3-phosphatidyltransferase, mitochondrial (PGS1, Q32NB8); Phosphatidylglycerophosphatase and protein-tyrosine phosphatase 1 (PTPMT1, Q8WUK0); Cardiolipin synthase (CRLS1, Q9UJA2); Glycerol-3-phosphate acyltransferase

Genes in the diagram
GPAM

Metabolites
Anteisopentadecanoyl-CoA; CDP-DG(a-15:0/a-15:0); CDP-DG(i-16:0/i-24:0); Coenzyme A; Cytidine monophosphate; Cytidine triphosphate; Dihydroxyacetone phosphate; Glycerol 3-phosphate; Hydrogen Ion; NAD; NADH; PG(16:0/16:0); Phosphate; Pyrophosphate; Water

References
PMID 16678169, PMID 21173190, PMID 22409430, PMID 18238778, PMID 16460752, PMID 24549054, PMID 7772607, PMID 14702039, PMID 17974005